A KEGG organism pathway
Organism: Bacteroides fragilis 638R (Prokaryotes > Bacteria > Bacteroidota > Bacteroides)
Genes are placed on KEGG's reference pathway by orthology. The organism may not use every step.

Reaction sequence 1:
1. (S)-Malate <=> Pyruvate + CO2. (S)-Malate + NADP+ <=> Pyruvate + CO2 + NADPH + H+ (R00216, EC 1.1.1.40). Catalysed by malate dehydrogenase (oxaloacetate-decarboxylating)(NADP+): maeB (BF638R_3435).
2. Pyruvate => Phosphoenolpyruvate. ATP + Pyruvate + Orthophosphate <=> AMP + Phosphoenolpyruvate + Diphosphate (R00206, EC 2.7.9.1). Catalysed by pyruvate, orthophosphate dikinase: ppdK (BF638R_2565).

Reaction sequence 2 (genes listed for only part of it):
1. CO2 + D-Ribulose 1,5-bisphosphate => 3-Phospho-D-glycerate. Reaction R00024. No gene is listed for this step.
2. 3-Phospho-D-glycerate => 3-Phospho-D-glyceroyl phosphate. ATP + 3-Phospho-D-glycerate <=> ADP + 3-Phospho-D-glyceroyl phosphate (R01512, EC 2.7.2.3). Catalysed by phosphoglycerate kinase: pgk (BF638R_3133).
3. 3-Phospho-D-glyceroyl phosphate => D-Glyceraldehyde 3-phosphate. D-Glyceraldehyde 3-phosphate + Orthophosphate + NAD+ <=> 3-Phospho-D-glyceroyl phosphate + NADH + H+ (R01061, EC 1.2.1.12). Catalysed by glyceraldehyde 3-phosphate dehydrogenase (phosphorylating): gap (BF638R_0945).
4. D-Glyceraldehyde 3-phosphate <=> Glycerone phosphate (R01015, EC 5.3.1.1). Catalysed by triosephosphate isomerase (TIM): tpiA (BF638R_3804).
5. D-Glyceraldehyde 3-phosphate + Glycerone phosphate => D-Fructose 1,6-bisphosphate. D-Fructose 1,6-bisphosphate <=> Glycerone phosphate + D-Glyceraldehyde 3-phosphate (R01068, EC 4.1.2.13). Catalysed by fructose-bisphosphate aldolase, class II: fba (BF638R_3162); fructose-bisphosphate aldolase, class I: fbaB (BF638R_3116).
6. D-Fructose 1,6-bisphosphate => D-Fructose 6-phosphate. D-Fructose 1,6-bisphosphate + H2O <=> D-Fructose 6-phosphate + Orthophosphate (R00762, EC 3.1.3.11). Catalysed by fructose-1,6-bisphosphatase III: BF638R_1853.
7. D-Fructose 6-phosphate + D-Glyceraldehyde 3-phosphate <=> D-Erythrose 4-phosphate + D-Xylulose 5-phosphate (R01067, EC 2.2.1.1). Catalysed by transketolase: tktB (BF638R_1662).
8. D-Erythrose 4-phosphate + Glycerone phosphate => Sedoheptulose 1,7-bisphosphate. Sedoheptulose 1,7-bisphosphate <=> Glycerone phosphate + D-Erythrose 4-phosphate (R01829, EC 4.1.2.13). Catalysed by fructose-bisphosphate aldolase, class II: fba; fructose-bisphosphate aldolase, class I: fbaB.
9. From the product of step 7: D-Erythrose 4-phosphate + D-Fructose 6-phosphate => Sedoheptulose 7-phosphate + D-Glyceraldehyde 3-phosphate. Sedoheptulose 7-phosphate + D-Glyceraldehyde 3-phosphate <=> D-Erythrose 4-phosphate + D-Fructose 6-phosphate (R08575, EC 2.2.1.2). Catalysed by transaldolase: tal (BF638R_3108).
10. From the product of step 8: Sedoheptulose 1,7-bisphosphate => Sedoheptulose 7-phosphate. Reaction R01845. No gene is listed for this step.
11. Sedoheptulose 7-phosphate + D-Glyceraldehyde 3-phosphate <=> D-Ribose 5-phosphate + D-Xylulose 5-phosphate (R01641, EC 2.2.1.1). Catalysed by transketolase: tktB.
12. D-Ribose 5-phosphate <=> D-Ribulose 5-phosphate (R01056, EC 5.3.1.6). Catalysed by ribose 5-phosphate isomerase A: BF638R_3498; ribose 5-phosphate isomerase B: rpiB (BF638R_1661).
13. From the product of step 11: D-Xylulose 5-phosphate => D-Ribulose 5-phosphate. D-Ribulose 5-phosphate <=> D-Xylulose 5-phosphate (R01529, EC 5.1.3.1). Catalysed by ribulose-phosphate 3-epimerase: BF638R_3743.
14. D-Ribulose 5-phosphate => D-Ribulose 1,5-bisphosphate. Reaction R01523. No gene is listed for this step.

Further reactions:
  Oxaloacetate => (S)-Malate. (S)-Malate + NAD+ <=> Oxaloacetate + NADH + H+ (R00342, EC 1.1.1.37). Catalysed by malate dehydrogenase: mdh (BF638R_0537), mdh (BF638R_3828).
  Oxaloacetate => Phosphoenolpyruvate. ATP + Oxaloacetate <=> ADP + Phosphoenolpyruvate + CO2 (R00341, EC 4.1.1.49). Catalysed by phosphoenolpyruvate carboxykinase (ATP): pckA (BF638R_4326).

The pathway described above: Carbon fixation in photosynthetic organisms - Bacteroides fragilis 638R
KEGG pathway bfg00710
Class: Metabolism > Energy metabolism

Modules complete in this genome:
  CAM (Crassulacean acid metabolism), light (M00169)
